# Microbial metabolism in diverse environments - Herbaspirillum huttiense (part 3 of 3)
KEGG pathway hhf01120
Organism: Herbaspirillum huttiense (Prokaryotes > Bacteria > Betaproteobacteria > Herbaspirillum)
Genes are placed on KEGG's reference pathway by orthology. The organism may not use every step.
Only part of this genome's gene assignments is listed here.

Further reactions:
- L-Homoserine <=> O-Phospho-L-homoserine. ATP + L-Homoserine <=> ADP + O-Phospho-L-homoserine (R01771, EC 2.7.1.39). Catalysed by homoserine kinase type II: E2K99_02545.
- O-Phospho-L-homoserine <=> L-Threonine. O-Phospho-L-homoserine + H2O <=> L-Threonine + Orthophosphate (R01466, EC 4.2.3.1). Catalysed by threonine synthase: E2K99_06245, E2K99_10950.
- L-Threonine <=> Glycine. L-Threonine <=> Glycine + Acetaldehyde (R00751, EC 4.1.2.48). Catalysed by threonine aldolase: ltaE (E2K99_06250).
- L-Homoserine <=> L-Aspartate 4-semialdehyde. L-Homoserine + NAD+ <=> L-Aspartate 4-semialdehyde + NADH + H+ (R01773, EC 1.1.1.3). Catalysed by homoserine dehydrogenase: E2K99_10940.
- L-Homoserine <=> L-Aspartate 4-semialdehyde. L-Homoserine + NADP+ <=> L-Aspartate 4-semialdehyde + NADPH + H+ (R01775, EC 1.1.1.3). Catalysed by homoserine dehydrogenase: E2K99_10940.
- L-Homoserine <=> O-Succinyl-L-homoserine. Succinyl-CoA + L-Homoserine <=> CoA + O-Succinyl-L-homoserine (R01777, EC 2.3.1.46). Catalysed by homoserine O-acetyltransferase/O-succinyltransferase: E2K99_00665, E2K99_05015.
- 2-Dehydro-3-deoxy-L-rhamnonate <=> 2,4-Diketo-3-deoxy-L-fuconate. 2-Dehydro-3-deoxy-L-rhamnonate + NAD+ <=> 2,4-Diketo-3-deoxy-L-fuconate + NADH + H+ (R11339, EC 1.1.1.401). Catalysed by 2-dehydro-3-deoxy-L-rhamnonate dehydrogenase (NAD+): E2K99_03270, E2K99_06180.
- 2,4-Diketo-3-deoxy-L-fuconate <=> (S)-Lactate. 2,4-Diketo-3-deoxy-L-fuconate + H2O <=> (S)-Lactate + Pyruvate (R10691, EC 3.7.1.26). Catalysed by 2,4-didehydro-3-deoxy-L-rhamnonate hydrolase: E2K99_06185, E2K99_23010.
- epsilon-Caprolactone <=> 6-Hydroxyhexanoic acid. epsilon-Caprolactone + H2O <=> 6-Hydroxyhexanoic acid (R03751, EC 3.1.1.17). Catalysed by gluconolactonase: E2K99_08515, E2K99_23455.
- 4-Hydroxyphenylacetate <=> 3,4-Dihydroxyphenylacetate. 4-Hydroxyphenylacetate + Oxygen + NADH + H+ <=> 3,4-Dihydroxyphenylacetate + NAD+ + H2O (R02698, EC 1.14.14.9). Catalysed by flavin reductase (NADH): hpaC (E2K99_06565), E2K99_07490.
- N-Succinyl-LL-2,6-diaminoheptanedioate <=> LL-2,6-Diaminoheptanedioate. N-Succinyl-LL-2,6-diaminoheptanedioate + H2O <=> Succinate + LL-2,6-Diaminoheptanedioate (R02734, EC 3.5.1.18). Catalysed by succinyl-diaminopimelate desuccinylase: dapE (E2K99_11285), E2K99_25015.
- LL-2,6-Diaminoheptanedioate <=> meso-2,6-Diaminoheptanedioate (R02735, EC 5.1.1.7). Catalysed by diaminopimelate epimerase: dapF (E2K99_22150).
- meso-2,6-Diaminoheptanedioate <=> L-Lysine. meso-2,6-Diaminoheptanedioate <=> L-Lysine + CO2 (R00451, EC 4.1.1.20). Catalysed by diaminopimelate decarboxylase: lysA (E2K99_01230).
- Vanillate <=> 3,4-Dihydroxybenzoate. Vanillate + Oxygen + NADH + H+ <=> 3,4-Dihydroxybenzoate + NAD+ + H2O + Formaldehyde (R05274, EC 1.14.13.82). Catalysed by vanillate monooxygenase: E2K99_20795.
- 2-Carboxy-2,5-dihydro-5-oxofuran-2-acetate <=> 3-Carboxy-cis,cis-muconate (R03307, EC 5.5.1.2). Catalysed by 3-carboxy-cis,cis-muconate cycloisomerase: pcaB (E2K99_20760).
- 2-Carboxy-2,5-dihydro-5-oxofuran-2-acetate <=> 2-Oxo-2,3-dihydrofuran-5-acetate. 2-Carboxy-2,5-dihydro-5-oxofuran-2-acetate <=> 2-Oxo-2,3-dihydrofuran-5-acetate + CO2 (R03470, EC 4.1.1.44). Catalysed by 4-carboxymuconolactone decarboxylase: E2K99_12155, E2K99_23425.
- D-Allose 6-phosphate <=> D-Allulose 6-phosphate (R09030, EC 5.3.1.6). Catalysed by ribose 5-phosphate isomerase B: rpiB.
- 3-Hydroxy-3-(4-methylpent-3-en-1-yl)glutaryl-CoA <=> 7-Methyl-3-oxo-6-octenoyl-CoA. 3-Hydroxy-3-(4-methylpent-3-en-1-yl)glutaryl-CoA <=> 7-Methyl-3-oxo-6-octenoyl-CoA + Acetate (R08090, EC 4.1.3.4). Catalysed by hydroxymethylglutaryl-CoA lyase: E2K99_24705.
- 7-Methyl-3-oxo-6-octenoyl-CoA <=> 5-Methylhex-4-enoyl-CoA + Acetyl-CoA. 7-Methyl-3-oxo-6-octenoyl-CoA + CoA <=> 5-Methylhex-4-enoyl-CoA + Acetyl-CoA (R08091, EC 2.3.1.16). Catalysed by acetyl-CoA acyltransferase: E2K99_05520, E2K99_01350.
- (2E)-5-Methylhexa-2,4-dienoyl-CoA <=> 3-Hydroxy-5-methylhex-4-enoyl-CoA. (2E)-5-Methylhexa-2,4-dienoyl-CoA + H2O <=> 3-Hydroxy-5-methylhex-4-enoyl-CoA (R08093, EC 4.2.1.17). Catalysed by enoyl-CoA hydratase: E2K99_19955.
- 5-Methyl-3-oxo-4-hexenoyl-CoA <=> 3-Methylcrotonyl-CoA. 5-Methyl-3-oxo-4-hexenoyl-CoA + CoA <=> 3-Methylcrotonyl-CoA + Acetyl-CoA (R08095, EC 2.3.1.16). Catalysed by acetyl-CoA acyltransferase: E2K99_05520, E2K99_01350.
- 2-Chloromaleylacetate <=> 2-Maleylacetate. 2-Chloromaleylacetate + NADH <=> 2-Maleylacetate + NAD+ + Cl- (R05355, EC 1.3.1.32). Catalysed by maleylacetate reductase: E2K99_18935.
- O-Phospho-L-serine <=> 3-Phosphonooxypyruvate. O-Phospho-L-serine + 2-Oxoglutarate <=> 3-Phosphonooxypyruvate + L-Glutamate (R04173, EC 2.6.1.52). Catalysed by phosphoserine aminotransferase: serC (E2K99_18795).
- 2,3,4,5-Tetrahydrodipicolinate <=> (2S,4S)-4-Hydroxy-2,3,4,5-tetrahydrodipicolinate. 2,3,4,5-Tetrahydrodipicolinate + NAD+ + H2O <=> (2S,4S)-4-Hydroxy-2,3,4,5-tetrahydrodipicolinate + NADH + H+ (R04198, EC 1.17.1.8). Catalysed by 4-hydroxy-tetrahydrodipicolinate reductase: dapB (E2K99_03375).
- 2,3,4,5-Tetrahydrodipicolinate <=> (2S,4S)-4-Hydroxy-2,3,4,5-tetrahydrodipicolinate. 2,3,4,5-Tetrahydrodipicolinate + NADP+ + H2O <=> (2S,4S)-4-Hydroxy-2,3,4,5-tetrahydrodipicolinate + NADPH + H+ (R04199, EC 1.17.1.8). Catalysed by 4-hydroxy-tetrahydrodipicolinate reductase: dapB.
- 3-Chloro-cis,cis-muconate <=> Protoanemonin. 3-Chloro-cis,cis-muconate <=> Protoanemonin + Hydrochloric acid + CO2 (R05390, EC 5.5.1.1). Catalysed by muconate cycloisomerase: E2K99_06450, E2K99_18550.
- Protoanemonin <=> cis-Acetylacrylate. Protoanemonin + H2O <=> cis-Acetylacrylate (R05510, EC 3.1.1.45). Catalysed by carboxymethylenebutenolidase: E2K99_02575.
- 2-Bromomaleylacetate <=> 2-Maleylacetate. 2-Bromomaleylacetate + NADH + H+ <=> 2-Maleylacetate + NAD+ + Bromide (R07781, EC 1.3.1.32). Catalysed by maleylacetate reductase: E2K99_18935.
- 2,3,4,5-Tetrahydrodipicolinate <=> N-Succinyl-2-L-amino-6-oxoheptanedioate. Succinyl-CoA + 2,3,4,5-Tetrahydrodipicolinate + H2O <=> CoA + N-Succinyl-2-L-amino-6-oxoheptanedioate (R04365, EC 2.3.1.117). Catalysed by 2,3,4,5-tetrahydropyridine-2,6-dicarboxylate N-succinyltransferase: dapD (E2K99_11295), E2K99_17970.
- N-Succinyl-LL-2,6-diaminoheptanedioate <=> N-Succinyl-2-L-amino-6-oxoheptanedioate. N-Succinyl-LL-2,6-diaminoheptanedioate + 2-Oxoglutarate <=> N-Succinyl-2-L-amino-6-oxoheptanedioate + L-Glutamate (R04475, EC 2.6.1.17). Catalysed by acetylornithine/N-succinyldiaminopimelate aminotransferase: E2K99_17270; N-succinyldiaminopimelate aminotransferase: E2K99_11300.
- 4-Carboxy-4-hydroxy-2-oxoadipate <=> (1E,3E)-4-Hydroxybuta-1,3-diene-1,2,4-tricarboxylate. 4-Carboxy-4-hydroxy-2-oxoadipate <=> (1E)-4-Oxobut-1-ene-1,2,4-tricarboxylate + H2O (R04478, EC 4.2.1.83). Catalysed by 4-oxalmesaconate hydratase: E2K99_06695.
- (1E,3E)-4-Hydroxybuta-1,3-diene-1,2,4-tricarboxylate <=> (1E)-4-Oxobut-1-ene-1,2,4-tricarboxylate. (1E)-4-Oxobut-1-ene-1,2,4-tricarboxylate <=> (1E,3E)-4-Hydroxybuta-1,3-diene-1,2,4-tricarboxylate (R07839, EC 5.3.2.8). Catalysed by 4-oxalomesaconate tautomerase: E2K99_06690.
- cis-4-Carboxymethylenebut-2-en-4-olide <=> 2-Maleylacetate. cis-4-Carboxymethylenebut-2-en-4-olide + H2O <=> 2-Maleylacetate (R03893, EC 3.1.1.45). Catalysed by carboxymethylenebutenolidase: E2K99_02575.
- Chloroacetaldehyde <=> Chloroacetic acid. Chloroacetaldehyde + NAD+ + H2O <=> Chloroacetic acid + NADH + H+ (R05286, EC 1.2.1.3). Catalysed by aldehyde dehydrogenase (NAD+): E2K99_04750, E2K99_05460, E2K99_11820.
- Chloroacetic acid <=> Glycolate. Chloroacetic acid + H2O <=> Glycolate + Hydrochloric acid (R05287, EC 3.8.1.2). Catalysed by 2-haloacid dehalogenase: E2K99_01375, E2K99_05415.
- 4-Methylmuconolactone <=> 3-Methyl-cis,cis-hexadienedioate (R05300, EC 5.5.1.1). Catalysed by muconate cycloisomerase: E2K99_06450, E2K99_18550.
- trans-3-Chloro-2-propene-1-ol <=> trans-3-Chloroallyl aldehyde. trans-3-Chloro-2-propene-1-ol + NAD+ <=> trans-3-Chloroallyl aldehyde + NADH + H+ (R05233, EC 1.1.1.1). Catalysed by S-(hydroxymethyl)glutathione dehydrogenase / alcohol dehydrogenase: E2K99_14430; alcohol dehydrogenase, propanol-preferring: adhP.
- trans-3-Chloroallyl aldehyde <=> trans-3-Chloroacrylic acid. trans-3-Chloroallyl aldehyde + H2O <=> trans-3-Chloroacrylic acid + 2 H+ (R05237, EC 1.2.1.3). Catalysed by aldehyde dehydrogenase (NAD+): E2K99_04750, E2K99_05460, E2K99_11820.
- cis-3-Chloro-2-propene-1-ol <=> cis-3-Chloroallyl aldehyde. cis-3-Chloro-2-propene-1-ol + NAD+ <=> cis-3-Chloroallyl aldehyde + NADH + H+ (R05234, EC 1.1.1.1). Catalysed by S-(hydroxymethyl)glutathione dehydrogenase / alcohol dehydrogenase: E2K99_14430; alcohol dehydrogenase, propanol-preferring: adhP.
- cis-3-Chloroallyl aldehyde <=> cis-3-Chloroacrylic acid. cis-3-Chloroallyl aldehyde + H2O <=> cis-3-Chloroacrylic acid + 2 H+ (R05238, EC 1.2.1.3). Catalysed by aldehyde dehydrogenase (NAD+): E2K99_04750, E2K99_05460, E2K99_11820.
- Phenylacetaldehyde <=> Phenylacetic acid. Phenylacetaldehyde + NAD+ + H2O <=> Phenylacetic acid + NADH + H+ (R02536, EC 1.2.1.39). Catalysed by phenylacetaldehyde dehydrogenase: E2K99_20305.
- Benzoylacetyl-CoA <=> Benzoyl-CoA. Benzoylacetyl-CoA + CoA <=> Benzoyl-CoA + Acetyl-CoA (R05506, EC 2.3.1.16). Catalysed by acetyl-CoA acyltransferase: E2K99_05520, E2K99_01350.
- 3-(3-Hydroxyphenyl)propanoic acid <=> 3-(2,3-Dihydroxyphenyl)propanoate. 3-(3-Hydroxyphenyl)propanoic acid + Oxygen + NADH + H+ <=> 3-(2,3-Dihydroxyphenyl)propanoate + H2O + NAD+ (R06786, EC 1.14.13.127). Catalysed by 3-(3-hydroxy-phenyl)propionate hydroxylase: E2K99_03130, E2K99_07850, E2K99_20255.
- 4-Chlorocatechol <=> 3-Chloro-cis,cis-muconate. 4-Chlorocatechol + Oxygen <=> 3-Chloro-cis,cis-muconate (R04258, EC 1.13.11.1). Catalysed by catechol 1,2-dioxygenase: catA.
- cis-2-Chloro-4-carboxymethylenebut-2-en-1,4-olide <=> 2-Chloromaleylacetate. cis-2-Chloro-4-carboxymethylenebut-2-en-1,4-olide + H2O <=> 2-Chloromaleylacetate (R05511, EC 3.1.1.45). Catalysed by carboxymethylenebutenolidase: E2K99_02575.
- trans-4-Carboxymethylenebut-2-en-4-olide <=> 2-Maleylacetate. trans-4-Carboxymethylenebut-2-en-4-olide + H2O <=> 2-Maleylacetate (R06838, EC 3.1.1.45). Catalysed by carboxymethylenebutenolidase: E2K99_02575.
- Urea-1-carboxylate <=> CO2. Urea-1-carboxylate + H2O <=> 2 CO2 + 2 Ammonia (R00005, EC 3.5.1.54). Catalysed by allophanate hydrolase: atzF (E2K99_07100), atzF (E2K99_23520).
- Biuret <=> Urea-1-carboxylate. Biuret + H2O <=> Urea-1-carboxylate + Ammonia (R05563, EC 3.5.1.84). Catalysed by biuret amidohydrolase: E2K99_07065.
- Ferulate <=> Feruloyl-CoA. Ferulate + CoA + ATP <=> Feruloyl-CoA + Products of ATP breakdown (R05744, EC 6.2.1.34). Catalysed by trans-feruloyl-CoA synthase: E2K99_20865.
- 2,5-Dichloro-carboxymethylenebut-2-en-4-olide <=> 2,5-Dichloro-4-oxohex-2-enedioate. 2,5-Dichloro-carboxymethylenebut-2-en-4-olide + H2O <=> 2,5-Dichloro-4-oxohex-2-enedioate (R06835, EC 3.1.1.45). Catalysed by carboxymethylenebutenolidase: E2K99_02575.
- 2,5-Dichloro-4-oxohex-2-enedioate <=> 2-Chloro-3-oxoadipate. 2,5-Dichloro-4-oxohex-2-enedioate + 2 NADH + 2 H+ <=> 2-Chloro-3-oxoadipate + Hydrochloric acid + 2 NAD+ (R06848, EC 1.3.1.32). Catalysed by maleylacetate reductase: E2K99_18935.
- 4-Hydroxyphenacyl alcohol <=> 4-Hydroxybenzoate. 4-Hydroxyphenacyl alcohol + Oxygen <=> 4-Hydroxybenzoate + Formate (R01305, EC 1.13.11.41). Catalysed by 2,4'-dihydroxyacetophenone dioxygenase: E2K99_03275.
- 1-Hydroxymethylnaphthalene <=> 1-Naphthaldehyde. 1-Hydroxymethylnaphthalene + NAD+ <=> 1-Naphthaldehyde + NADH + H+ (R06917, EC 1.1.1.1). Catalysed by S-(hydroxymethyl)glutathione dehydrogenase / alcohol dehydrogenase: E2K99_14430; alcohol dehydrogenase, propanol-preferring: adhP.
- (2-Naphthyl)methanol <=> 2-Naphthaldehyde. (2-Naphthyl)methanol + NAD+ <=> 2-Naphthaldehyde + NADH + H+ (R06927, EC 1.1.1.1). Catalysed by S-(hydroxymethyl)glutathione dehydrogenase / alcohol dehydrogenase: E2K99_14430; alcohol dehydrogenase, propanol-preferring: adhP.
- 2-Phenylacetamide <=> Phenylacetic acid. 2-Phenylacetamide + H2O <=> Phenylacetic acid + Ammonia (R02540, EC 3.5.1.4). Catalysed by amidase: E2K99_06585, E2K99_06745, E2K99_14025, E2K99_19340.
- Phenylacetonitrile <=> Phenylacetic acid. Phenylacetonitrile + 2 H2O <=> Phenylacetic acid + Ammonia (R07855, EC 3.5.5.1). Catalysed by nitrilase: E2K99_04440.
- Benzonitrile <=> Benzoate. Benzonitrile + 2 H2O <=> Benzoate + Ammonia (R05591, EC 3.5.5.1). Catalysed by nitrilase: E2K99_04440.
- Benzamide <=> Benzoate. Benzamide + H2O <=> Benzoate + Ammonia (R05590, EC 3.5.1.4). Catalysed by amidase: E2K99_06585, E2K99_06745, E2K99_14025, E2K99_19340.
- Trinitrotoluene <=> 4-Hydroxylamino-2,6-dinitrotoluene. Trinitrotoluene + 2 NADPH + 2 H+ <=> 4-Hydroxylamino-2,6-dinitrotoluene + 2 NADP+ + H2O (R08014, EC 1.-.-.-). Catalysed by nitroreductase / dihydropteridine reductase: nfsB (E2K99_19170).
- Trinitrotoluene <=> 4-Hydroxylamino-2,6-dinitrotoluene. Trinitrotoluene + 2 NADH + 2 H+ <=> 4-Hydroxylamino-2,6-dinitrotoluene + 2 NAD+ + H2O (R08017, EC 1.-.-.-). Catalysed by nitroreductase / dihydropteridine reductase: nfsB.
- Trinitrotoluene <=> 2-Hydroxylamino-4,6-dinitrotoluene. Trinitrotoluene + 2 NADH + 2 H+ <=> 2-Hydroxylamino-4,6-dinitrotoluene + 2 NAD+ + H2O (R08042, EC 1.-.-.-). Catalysed by nitroreductase / dihydropteridine reductase: nfsB.
- 2-Fluorobenzoate <=> 2-Fluorocyclohexadiene-cis,cis-1,2-diol-1-carboxylate. 2-Fluorobenzoate + NADH + H+ + Oxygen <=> 2-Fluorocyclohexadiene-cis,cis-1,2-diol-1-carboxylate + NAD+ (R08100, EC 1.14.12.10). Catalysed by benzoate/toluate 1,2-dioxygenase subunit alpha: E2K99_06460; benzoate/toluate 1,2-dioxygenase subunit beta: benB.
- 2-Fluorobenzoate <=> 6-Fluorocyclohexadiene-cis,cis-1,2-diol-1-carboxylate. 2-Fluorobenzoate + NADH + H+ + Oxygen <=> 6-Fluorocyclohexadiene-cis,cis-1,2-diol-1-carboxylate + NAD+ (R08101, EC 1.14.12.10). Catalysed by benzoate/toluate 1,2-dioxygenase subunit alpha: E2K99_06460; benzoate/toluate 1,2-dioxygenase subunit beta: benB.
- 3-Fluorocatechol <=> 2-Fluoro-cis,cis-muconate. 3-Fluorocatechol + Oxygen <=> 2-Fluoro-cis,cis-muconate (R08114, EC 1.13.11.1). Catalysed by catechol 1,2-dioxygenase: catA.
- 5-Fluoromuconolactone <=> 2-Maleylacetate. 5-Fluoromuconolactone + H2O <=> 2-Maleylacetate + Hydrofluoric acid (R08120, EC 3.1.1.45). Catalysed by carboxymethylenebutenolidase: E2K99_02575.
- 4-Fluorocatechol <=> 3-Fluoro-cis,cis-muconate. 4-Fluorocatechol + Oxygen <=> 3-Fluoro-cis,cis-muconate (R08115, EC 1.13.11.1). Catalysed by catechol 1,2-dioxygenase: catA.
- 3-Fluoro-cis,cis-muconate <=> 4-Fluoromuconolactone (R08116, EC 5.5.1.1). Catalysed by muconate cycloisomerase: E2K99_06450, E2K99_18550.
- 4-Fluoromuconolactone <=> 2-Maleylacetate. 4-Fluoromuconolactone + H2O <=> 2-Maleylacetate + Hydrofluoric acid (R08121, EC 3.1.1.45). Catalysed by carboxymethylenebutenolidase: E2K99_02575.
- 3-Fluorobenzoate <=> 3-Fluorocyclohexadiene-cis,cis-1,2-diol-1-carboxylate. 3-Fluorobenzoate + NADH + Oxygen + H+ <=> 3-Fluorocyclohexadiene-cis,cis-1,2-diol-1-carboxylate + NAD+ (R08108, EC 1.14.12.10). Catalysed by benzoate/toluate 1,2-dioxygenase subunit alpha: E2K99_06460; benzoate/toluate 1,2-dioxygenase subunit beta: benB.
- 3-Fluorocyclohexadiene-cis,cis-1,2-diol-1-carboxylate <=> 3-Fluorocatechol. 3-Fluorocyclohexadiene-cis,cis-1,2-diol-1-carboxylate + NAD+ <=> 3-Fluorocatechol + NADH + CO2 + H+ (R08111, EC 1.3.1.25). Catalysed by dihydroxycyclohexadiene carboxylate dehydrogenase: E2K99_06475.
- 3-Fluorobenzoate <=> 5-Fluorocyclohexadiene-cis,cis-1,2-diol-1-carboxylate. 3-Fluorobenzoate + NADH + H+ + Oxygen <=> 5-Fluorocyclohexadiene-cis,cis-1,2-diol-1-carboxylate + NAD+ (R08109, EC 1.14.12.10). Catalysed by benzoate/toluate 1,2-dioxygenase subunit alpha: E2K99_06460; benzoate/toluate 1,2-dioxygenase subunit beta: benB.
- 5-Fluorocyclohexadiene-cis,cis-1,2-diol-1-carboxylate <=> 4-Fluorocatechol. 5-Fluorocyclohexadiene-cis,cis-1,2-diol-1-carboxylate + NAD+ <=> 4-Fluorocatechol + NADH + CO2 + H+ (R08112, EC 1.3.1.25). Catalysed by dihydroxycyclohexadiene carboxylate dehydrogenase: E2K99_06475.
- 4-Fluorobenzoate <=> 4-Fluorocyclohexadiene-cis,cis-1,2-diol-1-carboxylate. 4-Fluorobenzoate + NADH + H+ + Oxygen <=> 4-Fluorocyclohexadiene-cis,cis-1,2-diol-1-carboxylate + NAD+ (R08110, EC 1.14.12.10). Catalysed by benzoate/toluate 1,2-dioxygenase subunit alpha: E2K99_06460; benzoate/toluate 1,2-dioxygenase subunit beta: benB.
- 4-Fluorocyclohexadiene-cis,cis-1,2-diol-1-carboxylate <=> 4-Fluorocatechol. 4-Fluorocyclohexadiene-cis,cis-1,2-diol-1-carboxylate + NAD+ <=> 4-Fluorocatechol + NADH + CO2 + H+ (R08113, EC 1.3.1.25). Catalysed by dihydroxycyclohexadiene carboxylate dehydrogenase: E2K99_06475.
- L-Fucono-1,5-lactone <=> L-Fuconate. L-Fucono-1,5-lactone + H2O <=> L-Fuconate (R10689, EC 3.1.1.120). Catalysed by L-fucono-1,5-lactonase: E2K99_04915, E2K99_23690.
- L-Fuconate <=> 2-Dehydro-3-deoxy-L-fuconate. L-Fuconate <=> 2-Dehydro-3-deoxy-L-fuconate + H2O (R03688, EC 4.2.1.68). Catalysed by L-fuconate dehydratase: E2K99_04885.
- 2-Dehydro-3-deoxy-L-fuconate <=> 2,4-Diketo-3-deoxy-L-fuconate. 2-Dehydro-3-deoxy-L-fuconate + NAD+ <=> 2,4-Diketo-3-deoxy-L-fuconate + NADH + H+ (R10690, EC 1.1.1.434). Catalysed by 2-dehydro-3-deoxy-L-fuconate 4-dehydrogenase: E2K99_19890.
- Tetrachlorocatechol <=> Tetrachloro-cis,cis-muconate. Tetrachlorocatechol + Oxygen <=> Tetrachloro-cis,cis-muconate (R09134, EC 1.13.11.1). Catalysed by catechol 1,2-dioxygenase: catA.
- 2,3,5-Trichlorodienelactone <=> 2,3,5-Trichloromaleylacetate. 2,3,5-Trichlorodienelactone + H2O <=> 2,3,5-Trichloromaleylacetate (R09136, EC 3.1.1.45). Catalysed by carboxymethylenebutenolidase: E2K99_02575.
- 2,3,5-Trichloromaleylacetate <=> 2,4-Dichloro-3-oxoadipate. 2,3,5-Trichloromaleylacetate + 2 NADH + 2 H+ <=> 2,4-Dichloro-3-oxoadipate + 2 NAD+ + Hydrochloric acid (R09137, EC 1.3.1.32). Catalysed by maleylacetate reductase: E2K99_18935.
- 2,3,5-Trichloromaleylacetate <=> 2,4-Dichloro-3-oxoadipate. 2,3,5-Trichloromaleylacetate + 2 NADPH + 2 H+ <=> 2,4-Dichloro-3-oxoadipate + 2 NADP+ + Hydrochloric acid (R09138, EC 1.3.1.32). Catalysed by maleylacetate reductase: E2K99_18935.
- 3-Chloro-2-methyldienelactone <=> 3-Chloro-2-methylmaleylacetate. 3-Chloro-2-methyldienelactone + H2O <=> 3-Chloro-2-methylmaleylacetate (R09220, EC 3.1.1.45). Catalysed by carboxymethylenebutenolidase: E2K99_02575.
- 2-Chloro-5-methyl-cis-dienelactone <=> 2-Chloro-5-methylmaleylacetate. 2-Chloro-5-methyl-cis-dienelactone + H2O <=> 2-Chloro-5-methylmaleylacetate (R09222, EC 3.1.1.45). Catalysed by carboxymethylenebutenolidase: E2K99_02575.
- 2-Chloro-5-methylmaleylacetate <=> 5-Methylmaleylacetate. 2-Chloro-5-methylmaleylacetate + NADH + H+ <=> 5-Methylmaleylacetate + NAD+ + Hydrochloric acid (R09223, EC 1.3.1.32). Catalysed by maleylacetate reductase: E2K99_18935.
- 5-Methylmaleylacetate <=> 2-Methyl-3-oxoadipate. 5-Methylmaleylacetate + NADH + H+ <=> 2-Methyl-3-oxoadipate + NAD+ (R09224, EC 1.3.1.32). Catalysed by maleylacetate reductase: E2K99_18935.
- Gallate <=> (1E)-4-Oxobut-1-ene-1,2,4-tricarboxylate. Gallate + Oxygen <=> (1E)-4-Oxobut-1-ene-1,2,4-tricarboxylate (R09565, EC 1.13.11.57). Catalysed by gallate dioxygenase: E2K99_06675.
- Ethanol <=> Acetaldehyde. Ethanol + Ubiquinone <=> Acetaldehyde + Ubiquinol (R09479, EC 1.1.5.5). Catalysed by alcohol dehydrogenase (quinone), cytochrome c subunit: E2K99_17340, E2K99_23570, E2K99_23630.
- Methanesulfonic acid <=> Sulfite. Methanesulfonic acid + Reduced FMN + Oxygen <=> FMN + Sulfite + H2O + Formaldehyde (R10206, EC 1.14.14.34, 1.14.14.5). Catalysed by FMN reductase: msuE (E2K99_04290), ssuE (E2K99_08300); alkanesulfonate monooxygenase: ssuD (E2K99_07985), ssuD (E2K99_08310).
- Oxamate <=> Ammonia + Oxalate. Oxamate + H2O <=> Oxalate + Ammonia (R11617, EC 3.5.1.126). Catalysed by oxamate amidohydrolase: E2K99_19305.
- beta-L-Fucopyranose <=> L-Fucono-1,5-lactone. beta-L-Fucopyranose + NADP+ <=> L-Fucono-1,5-lactone + NADPH + H+ (R13105, EC 1.1.1.435). Catalysed by L-fucose dehydrogenase: E2K99_04890.
- 2-Aminoethylphosphonate <=> Phosphonoacetaldehyde. 2-Aminoethylphosphonate + Oxygen + H2O <=> Phosphonoacetaldehyde + Ammonia + Hydrogen peroxide (R13389, EC 1.5.3.27). Catalysed by 2-(methylaminoethyl)phosphonate oxidase: E2K99_11670.
- 3,24-Dioxocholest-4-en-26-oyl-CoA <=> 3-Oxochol-4-en-24-oyl-CoA. 3,24-Dioxocholest-4-en-26-oyl-CoA + CoA <=> 3-Oxochol-4-en-24-oyl-CoA + Propanoyl-CoA (R13467, EC 2.3.1.16). Catalysed by acetyl-CoA acyltransferase: E2K99_05520, E2K99_01350.
- 3,22-Dioxochol-4-en-24-oyl-CoA <=> 3-Oxopregnene-20-carboxyl-CoA. 3,22-Dioxochol-4-en-24-oyl-CoA + CoA <=> 3-Oxopregnene-20-carboxyl-CoA + Acetyl-CoA (R13471, EC 2.3.1.16). Catalysed by acetyl-CoA acyltransferase: E2K99_05520, E2K99_01350.
- 3-[(3aS,4S,5R,7aS)-5-Hydroxy-7a-methyl-1-oxooctahydro-1H-inden-4-yl]-3-oxopropanoyl-CoA <=> (3aS,4S,5R,7aS)-5-Hydroxy-7a-methyl-1-oxooctahydro-1H-indene-4-carboxyl-CoA + Acetyl-CoA. 3-[(3aS,4S,5R,7aS)-5-Hydroxy-7a-methyl-1-oxooctahydro-1H-inden-4-yl]-3-oxopropanoyl-CoA + CoA <=> (3aS,4S,5R,7aS)-5-Hydroxy-7a-methyl-1-oxooctahydro-1H-indene-4-carboxyl-CoA + Acetyl-CoA (R13479, EC 2.3.1.16). Catalysed by acetyl-CoA acyltransferase: E2K99_05520, E2K99_01350.
- 9-Carboxy-6-methyl-3,7-dioxononanoyl-CoA <=> 7-Carboxy-4-methyl-5-oxoheptanoyl-CoA. 9-Carboxy-6-methyl-3,7-dioxononanoyl-CoA + CoA <=> 7-Carboxy-4-methyl-5-oxoheptanoyl-CoA + Acetyl-CoA (R13483, EC 2.3.1.16). Catalysed by acetyl-CoA acyltransferase: E2K99_05520, E2K99_01350.
- Guanidine <=> Carboxyguanidine. ATP + Guanidine + HCO3- <=> ADP + Orthophosphate + Carboxyguanidine (R13626, EC 6.3.4.26). Catalysed by urea/guanidine carboxylase: uca (E2K99_23525).
- Carboxyguanidine <=> Urea-1-carboxylate. Carboxyguanidine + H2O <=> Urea-1-carboxylate + Ammonia (R13628, EC 3.5.1.140). Catalysed by carboxyguanidine deiminase: E2K99_23535; carboxyguanidine deiminase: E2K99_23530.

Other genes on the map:
- E2K99_04745: ribose ABC transporter [K02431; EC 5.1.3.29]
- fdx (E2K99_16135): ferredoxin, 2Fe-2S [K04755]
- sfnG (E2K99_04295): dimethyl sulfone monooxygenase SfnG [K17228; EC 1.14.14.35]
- E2K99_04895: L-rhamnose mutarotase [K29028; EC 5.1.3.29]

Modules complete in this genome:
- Pentose phosphate pathway, non-oxidative phase, fructose-6P => ribose-5P (M00007)
- Entner-Doudoroff pathway, glucose-6P => glyceraldehyde-3P + pyruvate (M00008)
- Benzoate degradation, benzoate => catechol / methylbenzoate => methylcatechol (M00551)
- Catechol ortho-cleavage, catechol => 3-oxoadipate (M00568)
- Phosphate acetyltransferase-acetate kinase pathway, acetyl-CoA => acetate (M00579)
- CAM (Crassulacean acid metabolism), dark (M00168)
- Methylcitrate cycle (M00982)

Related pathways:
- Glycolysis / Gluconeogenesis; Citrate cycle (TCA cycle); Pentose phosphate pathway; Fructose and mannose metabolism; Ascorbate and aldarate metabolism; Purine metabolism; Glycine, serine and threonine metabolism; Lysine biosynthesis; Lysine degradation; Tyrosine metabolism; Phenylalanine metabolism; Chlorocyclohexane and chlorobenzene degradation; Benzoate degradation; Fluorobenzoate degradation; Inositol phosphate metabolism; Pyruvate metabolism; Xylene degradation; Toluene degradation; Chloroalkane and chloroalkene degradation; Naphthalene degradation; Aminobenzoate degradation; Glyoxylate and dicarboxylate metabolism; Nitrotoluene degradation; Styrene degradation; Methane metabolism; Carbon fixation by Calvin cycle; Other carbon fixation pathways; Vitamin B6 metabolism; Nicotinate and nicotinamide metabolism; Atrazine degradation; Pinene, camphor and geraniol degradation; Nitrogen metabolism; Sulfur metabolism; Caprolactam degradation
